Cardiolipin Biosynthesis CL(11:0/14:0/25:0/25:0) (SMP0184111)

Organism: Homo sapiens
Category: Metabolite Pathway / Metabolic

Description:
Cardiolipin (CL) is an important component of the inner mitochondrial membrane where it constitutes about 20% of the total lipid composition. It is essential for the optimal function of numerous enzymes that are involved in mitochondrial energy metabolism (Wikipedia). Cardiolipin biosynthesis occurs mainly in the mitochondria, but there also exists an alternative synthesis route for CDP-diacylglycerol that takes place in the endoplasmic reticulum. This second route may supplement this pathway. All membrane-localized enzymes are coloured dark green in the image. First, dihydroxyacetone phosphate (or glycerone phosphate) from glycolysis is used by the cytosolic enzyme glycerol-3-phosphate dehydrogenase [NAD(+)] to synthesize sn-glycerol 3-phosphate. Second, the mitochondrial outer membrane enzyme glycerol-3-phosphate acyltransferase esterifies an acyl-group to the sn-1 position of sn-glycerol 3-phosphate to form 1-acyl-sn-glycerol 3-phosphate (lysophosphatidic acid or LPA). Third, the enzyme 1-acyl-sn-glycerol-3-phosphate acyltransferase converts LPA into phosphatidic acid (PA or 1,2-diacyl-sn-glycerol 3-phosphate) by esterifying an acyl-group to the sn-2 position of the glycerol backbone. PA is then transferred to the inner mitochondrial membrane to continue cardiolipin synthesis. Fourth, magnesium-dependent phosphatidate cytidylyltransferase catalyzes the conversion of PA into CDP-diacylglycerol. Fifth, CDP-diacylglycerol--glycerol-3-phosphate 3-phosphatidyltransferase synthesizes phosphatidylglycerophosphate (PGP). Sixth, phosphatidylglycerophosphatase and protein-tyrosine phosphatase dephosphorylates PGP to form phosphatidylglycerol (PG). Last, cardiolipin synthase catalyzes the synthesis of cardiolipin by transferring a phosphatidyl group from a second CDP-diacylglycerol to PG. It requires a divalent metal cation cofactor.

Reactions among these elements:
1. Dihydroxyacetone phosphate + NADH => Glycerol 3-phosphate + NAD; catalysed by Glycerol-3-phosphate dehydrogenase [NAD(+)], cytoplasmic (GPD1)

Proteins:
Glycerol-3-phosphate dehydrogenase [NAD(+)], cytoplasmic (GPD1, P21695); 1-Acyl-sn-glycerol-3-phosphate acyltransferase epsilon (AGPAT5, Q9NUQ2); Phosphatidate cytidylyltransferase 2 (CDS2, O95674); CDP-diacylglycerol--glycerol-3-phosphate 3-phosphatidyltransferase, mitochondrial (PGS1, Q32NB8); Phosphatidylglycerophosphatase and protein-tyrosine phosphatase 1 (PTPMT1, Q8WUK0); Cardiolipin synthase (CRLS1, Q9UJA2); Glycerol-3-phosphate acyltransferase

Genes in the diagram:
GPAM

Metabolites:
CDP-DG(25:0/25:0); Coenzyme A; Cytidine monophosphate; Cytidine triphosphate; Dihydroxyacetone phosphate; Glycerol 3-phosphate; Hydrogen Ion; NAD; NADH; PG(16:0/16:0); Phosphate; Pyrophosphate; Tetradecanoyl-CoA ; Undecanoyl-CoA; Water

References:
PMID 16678169, PMID 21173190, PMID 22409430, PMID 16460752, PMID 24549054, PMID 7772607, PMID 14702039, PMID 17974005